# Biosynthesis of cofactors - Pseudomonas phytophila (part 2 of 2)
KEGG pathway ppao01240
Organism: Pseudomonas phytophila (Prokaryotes > Bacteria > other Gammaproteobacteria > Pseudomonas)
Genes are placed on KEGG's reference pathway by orthology. The organism may not use every step.

Lipoic acid biosynthesis, plants and bacteria, octanoyl-ACP => dihydrolipoyl-E2/H (module M00881, complete in this genome):
(1) Octanoyl-[acp] => [Lipoyl-carrier protein E2]-N6-octanoyl-L-lysine. Octanoyl-[acp] + Lipoyl-carrier protein E2 <=> [Lipoyl-carrier protein E2]-N6-octanoyl-L-lysine + Acyl-carrier protein (R12427, EC 2.3.1.181). Catalysed by lipoyl(octanoyl) transferase: lipB (K3169_26625).
(2) [Lipoyl-carrier protein E2]-N6-octanoyl-L-lysine => Enzyme N6-(dihydrolipoyl)lysine. [Lipoyl-carrier protein E2]-N6-octanoyl-L-lysine + [Fe-S] cluster scaffold protein carrying a [4Fe-4S]2+ cluster + 2 S-Adenosyl-L-methionine + 2 Reduced [2Fe-2S] ferredoxin + 8 H+ <=> Enzyme N6-(dihydrolipoyl)lysine + [Fe-S] cluster scaffold protein + 2 Hydrogen sulfide + 4 Fe2+ + 2 L-Methionine + 2 5'-Deoxyadenosine + 2 Oxidized [2Fe-2S] ferredoxin (R12423, EC 2.8.1.8). Catalysed by lipoyl synthase: lipA (K3169_26620).
(3) From the substrate of step 1: Octanoyl-[acp] => [Glycine cleavage system H]-N6-octanoyl-L-lysine. Octanoyl-[acp] + Glycine cleavage system H <=> [Glycine cleavage system H]-N6-octanoyl-L-lysine + Acyl-carrier protein (R12428, EC 2.3.1.181). Catalysed by lipoyl(octanoyl) transferase: lipB.
(4) [Glycine cleavage system H]-N6-octanoyl-L-lysine => Dihydrolipoylprotein. [Glycine cleavage system H]-N6-octanoyl-L-lysine + [Fe-S] cluster scaffold protein carrying a [4Fe-4S]2+ cluster + 2 S-Adenosyl-L-methionine + 2 Reduced [2Fe-2S] ferredoxin + 8 H+ <=> Dihydrolipoylprotein + [Fe-S] cluster scaffold protein + 2 Hydrogen sulfide + 4 Fe2+ + 2 L-Methionine + 2 5'-Deoxyadenosine + 2 Oxidized [2Fe-2S] ferredoxin (R12424, EC 2.8.1.8). Catalysed by lipoyl synthase: lipA.

Glutathione biosynthesis, glutamate => glutathione (module M00118, complete in this genome):
(1) L-Glutamate => gamma-L-Glutamyl-L-cysteine. ATP + L-Glutamate + L-Cysteine <=> ADP + Orthophosphate + gamma-L-Glutamyl-L-cysteine (R00894, EC 6.3.2.2). Catalysed by glutamate---cysteine ligase: gshA (K3169_28175).
(2) gamma-L-Glutamyl-L-cysteine => Glutathione. ATP + gamma-L-Glutamyl-L-cysteine + Glycine <=> ADP + Orthophosphate + Glutathione (R00497, EC 6.3.2.3). Catalysed by glutathione synthase: gshB (K3169_27845).

Cobalamin biosynthesis, anaerobic, uroporphyrinogen III => sirohydrochlorin => cobyrinate a,c-diamide (module M00924, partly present):
(1) Uroporphyrinogen III => Precorrin 2. Reaction R03194 (cysG, cobA, K3169_00550), as in step 6 of module M00846.
(2) Precorrin 2 => Sirohydrochlorin. Reaction R03947 (cysG), as in step 7 of module M00846.
(3) Sirohydrochlorin => Cobalt-sirohydrochlorin. Reaction R05807. No gene is listed for this step.
(4) Cobalt-sirohydrochlorin => Cobalt-factor III. Cobalt-sirohydrochlorin + S-Adenosyl-L-methionine <=> Cobalt-factor III + S-Adenosyl-L-homocysteine (R05808, EC 2.1.1.151). Catalysed by precorrin-2/cobalt-factor-2 C20-methyltransferase: K3169_04045.
(5) Cobalt-factor III => Cobalt-precorrin 4. S-Adenosyl-L-methionine + Cobalt-factor III + Reduced acceptor <=> S-Adenosyl-L-homocysteine + Cobalt-precorrin 4 + Acceptor (R11580, EC 2.1.1.272). Catalysed by cobalt-precorrin 5A hydrolase / cobalt-factor III methyltransferase / precorrin-3B C17-methyltransferase: cobJ (K3169_04050).
(6) Cobalt-precorrin 4 => Cobalt-precorrin 5A. Cobalt-precorrin 4 + S-Adenosyl-L-methionine <=> Cobalt-precorrin 5A + S-Adenosyl-L-homocysteine (R05810, EC 2.1.1.271). Catalysed by precorrin-4/cobalt-precorrin-4 C11-methyltransferase: cobM (K3169_14635).
(7) Cobalt-precorrin 5A => Cobalt-precorrin 5B. Cobalt-precorrin 5A + H2O <=> Cobalt-precorrin 5B + Acetaldehyde (R07772, EC 3.7.1.12). Catalysed by cobalt-precorrin 5A hydrolase: K3169_14640; cobalt-precorrin 5A hydrolase / cobalt-factor III methyltransferase / precorrin-3B C17-methyltransferase: cobJ.
(8) Cobalt-precorrin 5B => Cobalt-precorrin 6. Cobalt-precorrin 5B + S-Adenosyl-L-methionine <=> Cobalt-precorrin 6 + S-Adenosyl-L-homocysteine (R07773, EC 2.1.1.195). Catalysed by cobalt-precorrin-5B (C1)-methyltransferase: K3169_04025.
(9) Cobalt-precorrin 6 => Cobalt-dihydro-precorrin 6. Cobalt-precorrin 6 + NADH + H+ <=> Cobalt-dihydro-precorrin 6 + NAD+ (R05812, EC 1.3.1.106). Catalysed by precorrin-6A/cobalt-precorrin-6A reductase: K3169_04020.
(10) Cobalt-dihydro-precorrin 6 => Cobalt-precorrin 7. Cobalt-dihydro-precorrin 6 + S-Adenosyl-L-methionine <=> Cobalt-precorrin 7 + S-Adenosyl-L-homocysteine + CO2 (R07774, EC 2.1.1.196). Catalysed by precorrin-6B C5,15-methyltransferase / cobalt-precorrin-6B C5,C15-methyltransferase: cbiE (K3169_04030).
(11) Cobalt-precorrin 7 => Cobalt-precorrin 8. Cobalt-precorrin 7 + S-Adenosyl-L-methionine <=> Cobalt-precorrin 8 + S-Adenosyl-L-homocysteine (R07775, EC 2.1.1.289). Catalysed by precorrin-6B C5,15-methyltransferase / cobalt-precorrin-6B C5,C15-methyltransferase: cbiE.
(12) Cobalt-precorrin 8 <=> Cobyrinate (R05814, EC 5.4.99.60). Catalysed by precorrin-8X/cobalt-precorrin-8 methylmutase: K3169_04040.
(13) Cobyrinate => Cob(II)yrinate a,c diamide. Cobyrinate + 2 L-Glutamine + 2 ATP + 2 H2O <=> Cob(II)yrinate a,c diamide + 2 L-Glutamate + 2 ADP + 2 Orthophosphate (R05815, EC 6.3.5.11). Catalysed by cobyrinic acid a,c-diamide synthase: K3169_22355.

Cobalamin biosynthesis, aerobic, uroporphyrinogen III => precorrin 2 => cobyrinate a,c-diamide (module M00925, partly present):
(1) Uroporphyrinogen III => Precorrin 2. Reaction R03194 (cysG, cobA, K3169_00550), as in step 6 of module M00846.
(2) Precorrin 2 => Precorrin 3A. S-Adenosyl-L-methionine + Precorrin 2 <=> S-Adenosyl-L-homocysteine + Precorrin 3A + H+ (R03948, EC 2.1.1.130). Catalysed by precorrin-2/cobalt-factor-2 C20-methyltransferase: K3169_04045.
(3) Precorrin 3A => Precorrin 3B. Precorrin 3A + Oxygen + NADH + H+ <=> Precorrin 3B + NAD+ + H2O (R05217, EC 1.14.13.83). Catalysed by precorrin-3B synthase: cobG (K3169_04035).
(4) Precorrin 3B => Precorrin 4. S-Adenosyl-L-methionine + Precorrin 3B <=> S-Adenosyl-L-homocysteine + Precorrin 4 (R05180, EC 2.1.1.131). Catalysed by cobalt-precorrin 5A hydrolase / cobalt-factor III methyltransferase / precorrin-3B C17-methyltransferase: cobJ.
(5) Precorrin 4 => Precorrin 5. S-Adenosyl-L-methionine + Precorrin 4 <=> S-Adenosyl-L-homocysteine + Precorrin 5 (R05181, EC 2.1.1.133). Catalysed by precorrin-4/cobalt-precorrin-4 C11-methyltransferase: cobM.
(6) Precorrin 5 => Precorrin 6X. Precorrin 6X + Acetate + S-Adenosyl-L-homocysteine <=> Precorrin 5 + S-Adenosyl-L-methionine + H2O (R05219, EC 2.1.1.152). Catalysed by precorrin-6A synthase: cobF (K3169_13545).
(7) Precorrin 6X => Precorrin 6Y. Precorrin 6Y + NADP+ <=> Precorrin 6X + NADPH + H+ (R05150, EC 1.3.1.54). Catalysed by precorrin-6A/cobalt-precorrin-6A reductase: K3169_04020.
(8) Precorrin 6Y => Precorrin 8X. 2 S-Adenosyl-L-methionine + Precorrin 6Y <=> 2 S-Adenosyl-L-homocysteine + Precorrin 8X + CO2 (R05149, EC 2.1.1.132). Catalysed by precorrin-6B C5,15-methyltransferase / cobalt-precorrin-6B C5,C15-methyltransferase: cbiE.
(9) Precorrin 8X <=> Hydrogenobyrinate (R05177, EC 5.4.99.61). Catalysed by precorrin-8X/cobalt-precorrin-8 methylmutase: K3169_04040.
(10) Hydrogenobyrinate => Hydrogenobyrinate a,c diamide. Hydrogenobyrinate + 2 L-Glutamine + 2 ATP + 2 H2O <=> Hydrogenobyrinate a,c diamide + 2 Orthophosphate + 2 L-Glutamate + 2 ADP (R05224, EC 6.3.5.9). Catalysed by cobyrinic acid a,c-diamide synthase: K3169_22355.
(11) Hydrogenobyrinate a,c diamide => Cob(II)yrinate a,c diamide. Hydrogenobyrinate a,c diamide + Cobalt ion + ATP + H2O <=> Cob(II)yrinate a,c diamide + Orthophosphate + ADP + H+ (R05227, EC 6.6.1.2). Catalysed by cobaltochelatase CobN: cobN (K3169_14660).

Thiamine biosynthesis, prokaryotes, AIR (+ DXP/glycine) => TMP/TPP (module M00895, partly present):
(1) Sulfur-carrier protein => Adenylyl-[sulfur-carrier protein]. Reaction R07459. No gene is listed for this step.
(2) Adenylyl-[sulfur-carrier protein] => Thiocarboxy-[sulfur-carrier protein]. [Enzyme]-S-sulfanylcysteine + Adenylyl-[sulfur-carrier protein] + Reduced acceptor <=> AMP + Thiocarboxy-[sulfur-carrier protein] + [Enzyme]-cysteine + Acceptor (R07461, EC 2.8.1.4). Catalysed by tRNA uracil 4-sulfurtransferase: thiI (K3169_01495).
(3) New starting compound: Glycine => Iminoglycine. Glycine + Oxygen <=> Iminoglycine + Hydrogen peroxide (R07463, EC 1.4.3.19). Catalysed by glycine oxidase: thiO (K3169_04545).
(4) 1-Deoxy-D-xylulose 5-phosphate + Iminoglycine + Thiocarboxy-[sulfur-carrier protein] => 2-[(2R,5Z)-2-Carboxy-4-methylthiazol-5(2H)-ylidene]ethyl phosphate. 1-Deoxy-D-xylulose 5-phosphate + Iminoglycine + Thiocarboxy-[sulfur-carrier protein] <=> 2-[(2R,5Z)-2-Carboxy-4-methylthiazol-5(2H)-ylidene]ethyl phosphate + Sulfur-carrier protein + 2 H2O (R10247, EC 2.8.1.10). Catalysed by thiazole synthase: K3169_01685.
(5) 2-[(2R,5Z)-2-Carboxy-4-methylthiazol-5(2H)-ylidene]ethyl phosphate => 2-(2-Carboxy-4-methylthiazol-5-yl)ethyl phosphate. Reaction R09977. No gene is listed for this step.
(6) New starting compound: Aminoimidazole ribotide => 4-Amino-2-methyl-5-(phosphooxymethyl)pyrimidine. Aminoimidazole ribotide + S-Adenosyl-L-methionine <=> 4-Amino-2-methyl-5-(phosphooxymethyl)pyrimidine + 5'-Deoxyadenosine + L-Methionine + Formate + CO (R03472, EC 4.1.99.17). Catalysed by phosphomethylpyrimidine synthase: thiC (K3169_03510).
(7) 4-Amino-2-methyl-5-(phosphooxymethyl)pyrimidine => 4-Amino-5-hydroxymethyl-2-methylpyrimidine diphosphate. ATP + 4-Amino-2-methyl-5-(phosphooxymethyl)pyrimidine <=> ADP + 4-Amino-5-hydroxymethyl-2-methylpyrimidine diphosphate (R04509, EC 2.7.4.7). Catalysed by hydroxymethylpyrimidine/phosphomethylpyrimidine kinase: K3169_26525.
(8) 4-Amino-5-hydroxymethyl-2-methylpyrimidine diphosphate + 2-(2-Carboxy-4-methylthiazol-5-yl)ethyl phosphate => Thiamin monophosphate. 4-Amino-5-hydroxymethyl-2-methylpyrimidine diphosphate + 2-(2-Carboxy-4-methylthiazol-5-yl)ethyl phosphate <=> Thiamin monophosphate + Diphosphate + CO2 (R10712, EC 2.5.1.3). Catalysed by thiamine-phosphate pyrophosphorylase: thiE (K3169_26530).
(9) Thiamin monophosphate => Thiamin diphosphate. ATP + Thiamin monophosphate <=> ADP + Thiamin diphosphate (R00617, EC 2.7.4.16). Catalysed by thiamine-monophosphate kinase: thiL (K3169_26930).

De novo pyrimidine biosynthesis, glutamine (+ PRPP) => UMP (module M00051, partly present):
(1) L-Glutamine => Carbamoyl phosphate. 2 ATP + L-Glutamine + HCO3- + H2O <=> 2 ADP + Orthophosphate + L-Glutamate + Carbamoyl phosphate (R00575, EC 6.3.5.5). Catalysed by carbamoyl-phosphate synthase large subunit: carB (K3169_25295); carbamoyl-phosphate synthase small subunit: carA (K3169_25305).
(2) Carbamoyl phosphate => N-Carbamoyl-L-aspartate. Carbamoyl phosphate + L-Aspartate <=> Orthophosphate + N-Carbamoyl-L-aspartate (R01397, EC 2.1.3.2). Catalysed by aspartate carbamoyltransferase catalytic subunit: K3169_27870.
(3) N-Carbamoyl-L-aspartate => (S)-Dihydroorotate. (S)-Dihydroorotate + H2O <=> N-Carbamoyl-L-aspartate (R01993, EC 3.5.2.3). Catalysed by dihydroorotase: pyrC (K3169_23330), K3169_27875.
(4) (S)-Dihydroorotate => Orotate. (S)-Dihydroorotate + Quinone <=> Orotate + Hydroquinone (R01868, EC 1.3.5.2). Catalysed by dihydroorotate dehydrogenase: K3169_12420.
(5) Orotate + 5-Phospho-alpha-D-ribose 1-diphosphate => Orotidine 5'-phosphate. Orotidine 5'-phosphate + Diphosphate <=> Orotate + 5-Phospho-alpha-D-ribose 1-diphosphate (R01870, EC 2.4.2.10). Catalysed by orotate phosphoribosyltransferase: pyrE (K3169_00785).
(6) Orotidine 5'-phosphate => UMP. Orotidine 5'-phosphate <=> UMP + CO2 (R00965, EC 4.1.1.23). Catalysed by orotidine-5'-phosphate decarboxylase: pyrF (K3169_09990).

Pantothenate biosynthesis, valine/L-aspartate => pantothenate (module M00119, partly present):
(1) L-Valine <=> 3-Methyl-2-oxobutanoic acid. L-Valine + 2-Oxoglutarate <=> 3-Methyl-2-oxobutanoic acid + L-Glutamate (R01214, EC 2.6.1.42). Catalysed by branched-chain amino acid aminotransferase: K3169_07235, K3169_17305.
(2) 3-Methyl-2-oxobutanoic acid => 2-Dehydropantoate. 5,10-Methylenetetrahydrofolate + 3-Methyl-2-oxobutanoic acid + H2O <=> Tetrahydrofolate + 2-Dehydropantoate (R01226, EC 2.1.2.11). Catalysed by 3-methyl-2-oxobutanoate hydroxymethyltransferase: panB (K3169_25155).
(3) 2-Dehydropantoate => (R)-Pantoate. (R)-Pantoate + NADP+ <=> 2-Dehydropantoate + NADPH + H+ (R02472, EC 1.1.1.169). Catalysed by 2-dehydropantoate 2-reductase: K3169_05805, K3169_11655, K3169_12275.
(4) New starting compound: L-Aspartate => beta-Alanine. Reaction R00489. No gene is listed for this step.
(5) (R)-Pantoate + beta-Alanine => Pantothenate. ATP + (R)-Pantoate + beta-Alanine <=> AMP + Diphosphate + Pantothenate (R02473, EC 6.3.2.1). Catalysed by pantoate--beta-alanine ligase: panC (K3169_25160).

C1-unit interconversion, prokaryotes (module M00140, partly present):
(1) Tetrahydrofolate => 5,10-Methylenetetrahydrofolate. 5,10-Methylenetetrahydrofolate + Glycine + H2O <=> Tetrahydrofolate + L-Serine (R00945, EC 2.1.2.1). Catalysed by glycine hydroxymethyltransferase: K3169_02500, K3169_04385.
(2) 5,10-Methylenetetrahydrofolate <=> 5,10-Methenyltetrahydrofolate. 5,10-Methylenetetrahydrofolate + NADP+ <=> 5,10-Methenyltetrahydrofolate + NADPH (R01220, EC 1.5.1.5). Catalysed by methylenetetrahydrofolate dehydrogenase (NADP+) / methenyltetrahydrofolate cyclohydrolase: folD (K3169_11005), folD (K3169_19210).
(3) 5,10-Methenyltetrahydrofolate <=> 10-Formyltetrahydrofolate. 5,10-Methenyltetrahydrofolate + H2O <=> 10-Formyltetrahydrofolate + H+ (R01655, EC 3.5.4.9). Catalysed by methylenetetrahydrofolate dehydrogenase (NADP+) / methenyltetrahydrofolate cyclohydrolase: folD.
(4) 10-Formyltetrahydrofolate => Tetrahydrofolate. Reaction R00943. No gene is listed for this step.

Further reactions:
- 1,4-Dihydroxy-2-naphthoyl-CoA => 1,4-Dihydroxy-2-naphthoate. 1,4-Dihydroxy-2-naphthoyl-CoA + H2O <=> 1,4-Dihydroxy-2-naphthoate + CoA (R07262, EC 3.1.2.28). Catalysed by 1,4-dihydroxy-2-naphthoyl-CoA hydrolase: K3169_18640.
- Demethylmenaquinol => Menaquinol. Demethylmenaquinol + S-Adenosyl-L-methionine <=> Menaquinol + S-Adenosyl-L-homocysteine (R09736, EC 2.1.1.163). Catalysed by demethylmenaquinone methyltransferase / 2-methoxy-6-polyprenyl-1,4-benzoquinol methylase: ubiE.
- Coproporphyrin III => Fe-coproporphyrin III. Fe-coproporphyrin III + 2 H+ <=> Coproporphyrin III + Fe2+ (R11329, EC 4.99.1.9). Catalysed by protoporphyrin/coproporphyrin ferrochelatase: hemH.
- 6-(Hydroxymethyl)-7,8-dihydropterin => Dihydropteroate. 6-(Hydroxymethyl)-7,8-dihydropterin + 4-Aminobenzoate <=> Dihydropteroate + H2O (R03066, EC 2.5.1.15). Catalysed by dihydropteroate synthase: folP (K3169_25265).
- 6-Hydroxymethyl-7,8-dihydropterin diphosphate => Dihydropteroate. 6-Hydroxymethyl-7,8-dihydropterin diphosphate + 4-Aminobenzoate <=> Diphosphate + Dihydropteroate (R03067, EC 2.5.1.15). Catalysed by dihydropteroate synthase: folP.
- Dihydropteroate => Dihydrofolate. ATP + Dihydropteroate + L-Glutamate <=> ADP + Orthophosphate + Dihydrofolate (R02237, EC 6.3.2.12, 6.3.2.17). Catalysed by dihydrofolate synthase / folylpolyglutamate synthase: folC (K3169_09320).
- Dihydrofolate <=> Tetrahydrofolate. Tetrahydrofolate + NAD+ <=> Dihydrofolate + NADH + H+ (R00936, EC 1.5.1.3). Catalysed by dihydrofolate reductase: K3169_01520.
- Dihydrofolate <=> Tetrahydrofolate. Tetrahydrofolate + NADP+ <=> Dihydrofolate + NADPH + H+ (R00939, EC 1.5.1.3). Catalysed by dihydrofolate reductase: K3169_01520.
- D-Glucose 1-phosphate => UDP-glucose. UTP + D-Glucose 1-phosphate <=> Diphosphate + UDP-glucose (R00289, EC 2.7.7.9). Catalysed by UTP--glucose-1-phosphate uridylyltransferase: galU (K3169_16420).
- UDP-glucose => UDP-glucuronate. UDP-glucose + H2O + 2 NAD+ <=> UDP-glucuronate + 2 NADH + 2 H+ (R00286, EC 1.1.1.22). Catalysed by UDPglucose 6-dehydrogenase: K3169_26880.
- L-Gulonate => L-Gulono-1,4-lactone. L-Gulono-1,4-lactone + H2O <=> L-Gulonate (R02933, EC 3.1.1.17). Catalysed by gluconolactonase: K3169_17605.
- 3-Aminopropanal => beta-Alanine. 3-Aminopropanal + NAD+ + H2O <=> beta-Alanine + NADH + H+ (R00904, EC 1.2.1.3). Catalysed by aldehyde dehydrogenase (NAD+): K3169_17570, K3169_24310, K3169_26030.
- 8-Amino-7-(carboxyamino)nonanoate => Dethiobiotin. 8-Amino-7-(carboxyamino)nonanoate + ATP <=> Dethiobiotin + ADP + Orthophosphate (R12934, EC 6.3.3.3). Catalysed by dethiobiotin synthetase: bioD.
- 7,8-Dihydroneopterin 3'-triphosphate => 7,8-Dihydroneopterin. 7,8-Dihydroneopterin 3'-triphosphate + 3 H2O <=> 7,8-Dihydroneopterin + 3 Orthophosphate (R04620, EC 3.1.3.1). Catalysed by alkaline phosphatase D: family.
- Chorismate => 4-Amino-4-deoxychorismate. Chorismate + L-Glutamine <=> 4-Amino-4-deoxychorismate + L-Glutamate (R01716, EC 2.6.1.85). Catalysed by para-aminobenzoate synthetase component I: pabB (K3169_12295).
- 4-Amino-4-deoxychorismate => 4-Aminobenzoate. 4-Amino-4-deoxychorismate <=> 4-Aminobenzoate + Pyruvate (R05553, EC 4.1.3.38). Catalysed by 4-amino-4-deoxychorismate lyase: pabC (K3169_09250).
- Phylloquinone => Phylloquinol. Phylloquinone + NADH + H+ <=> Phylloquinol + NAD+ (R03816, EC 1.6.5.2). Catalysed by NAD(P)H dehydrogenase (quinone): K3169_19495, K3169_19670, K3169_22250; NAD(P)H dehydrogenase (quinone): wrbA (K3169_22475); NAD(P)H dehydrogenase (quinone): K3169_18145.
- Heme => Heme O. Heme + H2O + trans,trans-Farnesyl diphosphate <=> Heme O + Diphosphate (R07411, EC 2.5.1.141). Catalysed by heme o synthase: cyoE (K3169_07215).
- GTP => 7,8-Dihydroneopterin 3'-triphosphate. GTP + H2O <=> 7,8-Dihydroneopterin 3'-triphosphate + Formate (R00424, EC 3.5.4.16). Catalysed by GTP cyclohydrolase IA: folE (K3169_20720); GTP cyclohydrolase IB: folE2 (K3169_28915).
- 7,8-Dihydroneopterin 3'-triphosphate => 6-Pyruvoyltetrahydropterin. 7,8-Dihydroneopterin 3'-triphosphate <=> 6-Pyruvoyltetrahydropterin + Triphosphate (R04286, EC 4.2.3.12). Catalysed by 6-pyruvoyltetrahydropterin/6-carboxytetrahydropterin synthase: queD (K3169_20000).
- 4-Methyl-5-(2-phosphooxyethyl)thiazole + 4-Amino-5-hydroxymethyl-2-methylpyrimidine diphosphate => Thiamin monophosphate. 4-Amino-5-hydroxymethyl-2-methylpyrimidine diphosphate + 4-Methyl-5-(2-phosphooxyethyl)thiazole <=> Diphosphate + Thiamin monophosphate (R03223, EC 2.5.1.3). Catalysed by thiamine-phosphate pyrophosphorylase: thiE.
- Menaquinone => Menaquinol. Menaquinone + H+ + NADH <=> Menaquinol + NAD+ (R02964, EC 1.6.5.2). Catalysed by NAD(P)H dehydrogenase (quinone): K3169_19495, K3169_19670, K3169_22250; NAD(P)H dehydrogenase (quinone): wrbA; NAD(P)H dehydrogenase (quinone): K3169_18145.
- NAD+ => NADP+. ATP + NAD+ <=> ADP + NADP+ (R00104, EC 2.7.1.23). Catalysed by NAD+ kinase: K3169_09780.
- Dihydrofolate <=> Folate. Dihydrofolate + NAD+ <=> Folate + NADH + H+ (R02235, EC 1.5.1.3). Catalysed by dihydrofolate reductase: K3169_01520.
- Folate => Tetrahydrofolate. Tetrahydrofolate + 2 NAD+ <=> Folate + 2 NADH + 2 H+ (R00937, EC 1.5.1.3). Catalysed by dihydrofolate reductase: K3169_01520.
- Tetrahydrofolate <=> THF-L-glutamate. ATP + Tetrahydrofolate + L-Glutamate <=> ADP + Orthophosphate + THF-L-glutamate (R00942, EC 6.3.2.17). Catalysed by dihydrofolate synthase / folylpolyglutamate synthase: folC.
- Folate => Tetrahydrofolate. Tetrahydrofolate + 2 NADP+ <=> Folate + 2 NADPH + 2 H+ (R00940, EC 1.5.1.3). Catalysed by dihydrofolate reductase: K3169_01520.
- Dihydrofolate <=> Folate. Dihydrofolate + NADP+ <=> Folate + NADPH + H+ (R02236, EC 1.5.1.3). Catalysed by dihydrofolate reductase: K3169_01520.
- 4-Amino-5-hydroxymethyl-2-methylpyrimidine => 4-Amino-2-methyl-5-(phosphooxymethyl)pyrimidine. ATP + 4-Amino-5-hydroxymethyl-2-methylpyrimidine <=> ADP + 4-Amino-2-methyl-5-(phosphooxymethyl)pyrimidine (R03471, EC 2.7.1.49). Catalysed by hydroxymethylpyrimidine/phosphomethylpyrimidine kinase: K3169_26525.
- Enzyme N6-(dihydrolipoyl)lysine <=> Enzyme N6-(lipoyl)lysine. Enzyme N6-(dihydrolipoyl)lysine + NAD+ <=> Enzyme N6-(lipoyl)lysine + NADH + H+ (R07618, EC 1.8.1.4). Catalysed by dihydrolipoyl dehydrogenase: lpdA (K3169_18725), lpdA (K3169_28985).
- Pyridoxal <=> Pyridoxal phosphate. ATP + Pyridoxal <=> ADP + Pyridoxal phosphate (R00174, EC 2.7.1.35). Catalysed by pyridoxine kinase: pdxY (K3169_28880).
- L-Methionine => S-Adenosyl-L-methionine. Orthophosphate + Diphosphate + S-Adenosyl-L-methionine <=> ATP + L-Methionine + H2O (R00177, EC 2.5.1.6). Catalysed by S-adenosylmethionine synthetase: metK (K3169_01940).
- Nicotinamide => Nicotinate. Nicotinamide + H2O <=> Nicotinate + Ammonia (R01268, EC 3.5.1.19). Catalysed by nicotinamidase/pyrazinamidase: pncA (K3169_18390).
- Nicotinate => Nicotinate D-ribonucleotide. Nicotinate D-ribonucleotide + Diphosphate + ADP + Orthophosphate <=> Nicotinate + 5-Phospho-alpha-D-ribose 1-diphosphate + ATP + H2O + H+ (R01724, EC 6.3.4.21). Catalysed by nicotinate phosphoribosyltransferase: pncB (K3169_03795).
- Cob(I)alamin => Cobamide coenzyme. ATP + Cob(I)alamin <=> Triphosphate + Cobamide coenzyme (R01492, EC 2.5.1.17). Catalysed by cob(I)alamin adenosyltransferase: K3169_05795; cob(I)alamin adenosyltransferase: cobO.
- Pyridoxine <=> Pyridoxine phosphate. ATP + Pyridoxine <=> ADP + Pyridoxine phosphate (R01909, EC 2.7.1.35). Catalysed by pyridoxine kinase: pdxY.
- 3-(4-Hydroxyphenyl)pyruvate => Homogentisate. 3-(4-Hydroxyphenyl)pyruvate + Oxygen <=> Homogentisate + CO2 (R02521, EC 1.13.11.27). Catalysed by 4-hydroxyphenylpyruvate dioxygenase: hppD (K3169_11320).
- L-Cysteine => [Enzyme]-S-sulfanylcysteine. [Enzyme]-cysteine + L-Cysteine <=> [Enzyme]-S-sulfanylcysteine + L-Alanine (R07460, EC 2.8.1.7). Catalysed by cysteine desulfurase: K3169_07375, K3169_20045.
- Reduced FMN => Dimethylbenzimidazole. Reduced FMN + Oxygen <=> Dimethylbenzimidazole + D-Erythrose 4-phosphate + H2O (R09083, EC 1.13.11.79). Catalysed by 5,6-dimethylbenzimidazole synthase: bluB (K3169_22350).
- 7,8-Dihydrobiopterin => Tetrahydrobiopterin. Tetrahydrobiopterin + NADP+ <=> 7,8-Dihydrobiopterin + NADPH + H+ (R11765, EC 1.5.1.3). Catalysed by dihydrofolate reductase: K3169_01520.
- THF-polyglutamate <=> THF-polyglutamate. ATP + THF-polyglutamate(n) + L-Glutamate <=> ADP + Orthophosphate + THF-polyglutamate(n+1) (R04241, EC 6.3.2.17). Catalysed by dihydrofolate synthase / folylpolyglutamate synthase: folC.

Other genes on the map:
- folK (K3169_25150): 2-amino-4-hydroxy-6-hydroxymethyldihydropteridine diphosphokinase [K00950; EC 2.7.6.3]

Modules complete in this genome:
- Riboflavin biosynthesis, plants and bacteria, GTP => riboflavin/FMN/FAD (M00125)
- Adenine ribonucleotide biosynthesis, IMP => ADP,ATP (M00049)
- Pyrimidine ribonucleotide biosynthesis, UMP => UDP/UTP,CDP/CTP (M00052)
- NAD biosynthesis, aspartate => quinolinate => NAD (M00115)
- Ubiquinone biosynthesis, prokaryotes, chorismate (+ polyprenyl-PP) => ubiquinol (M00117)
- Glutathione biosynthesis, glutamate => glutathione (M00118)
- Coenzyme A biosynthesis, pantothenate => CoA (M00120)
- Heme biosynthesis, plants and bacteria, glutamate => heme (M00121)
- Cobalamin biosynthesis, cobyrinate a,c-diamide => cobalamin (M00122)
- Biotin biosynthesis, pimeloyl-ACP/CoA => biotin (M00123)
- Pyridoxal phosphate biosynthesis, erythrose-4P => pyridoxal-P (M00124)
- Pimeloyl-ACP biosynthesis, BioC-BioH pathway, malonyl-ACP => pimeloyl-ACP (M00572)
- Siroheme biosynthesis, glutamyl-tRNA => siroheme (M00846)
- Lipoic acid biosynthesis, plants and bacteria, octanoyl-ACP => dihydrolipoyl-E2/H (M00881)
- Molybdenum cofactor biosynthesis, GTP => molybdenum cofactor (M00880)
